Glyoxylate and dicarboxylate metabolism in Scheffersomyces stipitis
Subsystem of all_models_refined (auz107/DS_Lab), a genome-scale metabolic model of Scheffersomyces stipitis. It holds 6 reactions and 8 genes.

reaction | equation | compartment | EC | gene rule | PMID
r70: (S)-malate:NAD+ oxidoreductase | Oxaloacetate_C4H4O5 + NADH_C21H29N7O14P2 + H+_H → (S)-Malate_C4H6O5 + NAD+_C21H28N7O14P2 | several | - | PICST_40132 or PICST_66451 or PICST_78343 | -
r157: Formate:NAD+ oxidoreductase | NAD+_C21H28N7O14P2 + Formate_CH2O2 → NADH_C21H29N7O14P2 + CO2_CO2 | several | - | PICST_33765 or PICST_47526 or PICST_91526 | -
r158: glycolaldehyde:NAD+ oxidoreductase | H2O_H2O + NAD+_C21H28N7O14P2 + Glycolaldehyde_C2H4O2 → NADH_C21H29N7O14P2 + H+_H + Glycolate_C2H4O3 | several | - | - | -
r102: Glycolate:oxygen 2-oxidoreductase | Glycolate_C2H4O3 + Oxygen_O2 → Glyoxylate_C2H2O3 + H2O2_H2O2 | several | - | - | -
r715: 2-Phosphoglycolate phosphohydrolase | H2O_H2O + 2-Phosphoglycolate ⇌ Orthophosphate_H3PO4 + Glycolate_C2H4O3 | several | - | PICST_84214 | -
r875: isocitrate glyoxylate-lyase (succinate-forming) | Isocitrate_C6H8O7 → Glyoxylate_C2H2O3 + Succinate_C4H6O4 | several | - | PICST_62080 | -

Genes: PICST_40132, PICST_66451, PICST_78343, PICST_33765, PICST_47526, PICST_91526, PICST_84214, PICST_62080